cis-vaccenate biosynthesis in an organism or community that the file does not name
Subsystem of Caccovivens_sp944383685_corn_gapFilled_adapted (ParkinsonLab/Chicken_microbiome), a genome-scale metabolic model of an organism or community that the file does not name. It holds 32 reactions and 2 genes.

1. Butyryl-[acyl-carrier protein]:malonyl-CoA C-acyltransferase(decarboxylating, oxoacyl- and enoyl-reducing), EC 2.3.1.85, 2.3.1.86
   H+ + NADH + But-2-enoyl-[acyl-carrier protein] => NAD + Butyryl-ACP  (cytosol)
   Genes: k141_49_1975_599
   KEGG R04429; MetaNetX MNXR108883

2. butyryl-[acyl-carrier protein]:malonyl-[acyl-carrier-protein] C-acyltransferase (decarboxylating), EC 2.3.1.85, 2.3.1.86
   H+ + Butyryl-ACP + Malonyl-acyl-carrierprotein- => CO2 + 3-Oxohexanoyl-[acp] + ACP  (cytosol)
   Genes: k141_49_1975_599
   KEGG R04952; MetaNetX MNXR109245

3. (3R)-3-Hydroxyhexanoyl-[acyl-carrier-protein]:NADP+ oxidoreductase, EC 2.3.1.85, 2.3.1.86
   NADP + D-3-Hydroxyhexanoyl-[acp] <=> H+ + NADPH + 3-Oxohexanoyl-[acp]  (cytosol)
   Genes: k141_49_1975_599
   KEGG R04953; MetaNetX MNXR94952

4. Dodecanoyl-[acyl-carrier protein]:malonyl-CoA C-acyltransferase(decarboxylating, oxoacyl- and enoyl-reducing), EC 2.3.1.85, 2.3.1.86
   H+ + NADH + (2E)-Dodecenoyl-[acp] => NAD + Dodecanoyl-ACP  (cytosol)
   Genes: k141_49_1975_599
   KEGG R04724; MetaNetX MNXR109080

5. dodecanoyl-[acyl-carrier-protein]:malonyl-[acyl-carrier-protein] C-acyltransferase (decarboxylating), EC 2.3.1.85, 2.3.1.86
   H+ + Dodecanoyl-ACP + Malonyl-acyl-carrierprotein- => CO2 + 3-oxotetradecanoyl-acp + ACP  (cytosol)
   Genes: k141_49_1975_599
   KEGG R04726; MetaNetX MNXR109082

6. (3R)-3-Hydroxytetradecanoyl-[acyl-carrier-protein]:NADP+ oxidoreductase, EC 2.3.1.85, 2.3.1.86
   NADP + HMA <=> H+ + NADPH + 3-oxotetradecanoyl-acp  (cytosol)
   Genes: k141_49_1975_599
   KEGG R04566; MetaNetX MNXR94944

7. Dodecanoyl-[acyl-carrier-protein] hydrolase, EC 3.1.2.21
   H2O + Dodecanoyl-ACP => H+ + ACP + ddca  (cytosol)
   Genes: k141_157_2031_31
   KEGG R04014; MetaNetX MNXR108591

8. (3R)-3-Hydroxybutanoyl-[acyl-carrier-protein] hydro-lyase, EC 2.3.1.85, 2.3.1.86
   D-3-Hydroxyhexanoyl-[acp] <=> H2O + (2E)-Hexenoyl-[acp]  (cytosol)
   Genes: k141_49_1975_599
   KEGG R04954; MetaNetX MNXR94887

9. Hexanoyl-[acyl-carrier protein]:malonyl-CoA C-acyltransferase(decarboxylating, oxoacyl- and enoyl-reducing), EC 2.3.1.85, 2.3.1.86
   H+ + NADH + (2E)-Hexenoyl-[acp] => NAD + Hexanoyl-ACP  (cytosol)
   Genes: k141_49_1975_599
   KEGG R04955; MetaNetX MNXR109246

10. hexanoyl-[acyl-carrier protein]:malonyl-[acyl-carrier-protein] C-acyltransferase (decarboxylating), EC 2.3.1.85, 2.3.1.86
   H+ + Hexanoyl-ACP + Malonyl-acyl-carrierprotein- => CO2 + 3-oxooctanoyl-acp + ACP  (cytosol)
   Genes: k141_49_1975_599
   KEGG R04957; MetaNetX MNXR109248

11. (3R)-3-Hydroxyoctanoyl-[acyl-carrier-protein]:NADP+ oxidoreductase, EC 2.3.1.85, 2.3.1.86
   NADP + (R)-3-Hydroxyoctanoyl-[acyl-carrier protein] <=> H+ + NADPH + 3-oxooctanoyl-acp  (cytosol)
   Genes: k141_49_1975_599
   KEGG R04536; MetaNetX MNXR94953

12. (3R)-3-Hydroxypalmitoyl-[acyl-carrier-protein] hydro-lyase, EC 2.3.1.85, 2.3.1.86
   R-3-hydroxypalmitoyl-acyl-carrierprotein- <=> H2O + (2E)-Hexadecenoyl-[acp]  (cytosol)
   Genes: k141_49_1975_599
   KEGG R04544; MetaNetX MNXR94881

13. Hexadecanoyl-[acyl-carrier protein]:malonyl-CoA C-acyltransferase(decarboxylating, oxoacyl- and enoyl-reducing), EC 2.3.1.85, 2.3.1.86
   H+ + NADH + (2E)-Hexadecenoyl-[acp] => NAD + hexadecanoyl-acp  (cytosol)
   Genes: k141_49_1975_599
   KEGG R04969; MetaNetX MNXR109258

14. (3R)-3-Hydroxybutanoyl-[acyl-carrier-protein] hydro-lyase, EC 2.3.1.85, 2.3.1.86
   (R)-3-Hydroxyoctanoyl-[acyl-carrier protein] => H2O + (2E)-Octenoyl-[acp]  (cytosol)
   Genes: k141_49_1975_599
   KEGG R04537; MetaNetX MNXR94888

15. Octanoyl-[acyl-carrier protein]:malonyl-CoA C-acyltransferase(decarboxylating, oxoacyl- and enoyl-reducing), EC 2.3.1.85, 2.3.1.86
   H+ + NADH + (2E)-Octenoyl-[acp] => NAD + Octanoyl-ACP  (cytosol)
   Genes: k141_49_1975_599
   KEGG R04958; MetaNetX MNXR109249

16. Octanoyl-[acyl-carrier protein]:malonyl-[acyl-carrier-protein] C-acyltransferase (decarboxylating), EC 2.3.1.85, 2.3.1.86
   H+ + Octanoyl-ACP + Malonyl-acyl-carrierprotein- => CO2 + 3-oxodecanoyl-acp + ACP  (cytosol)
   Genes: k141_49_1975_599
   KEGG R04960; MetaNetX MNXR109251

17. (3R)-3-Hydroxydecanoyl-[acyl-carrier-protein]:NADP+ oxidoreductase, EC 2.3.1.85, 2.3.1.86
   H+ + NADPH + 3-oxodecanoyl-acp => NADP + (R)-3-Hydroxydecanoyl-[acyl-carrier protein]  (cytosol)
   Genes: k141_49_1975_599
   KEGG R04534; MetaNetX MNXR94941

18. (3R)-3-Hydroxybutanoyl-[acyl-carrier-protein] hydro-lyase, EC 2.3.1.85, 2.3.1.86
   (R)-3-Hydroxydecanoyl-[acyl-carrier protein] <=> H2O + (2E)-Decenoyl-[acp]  (cytosol)
   Genes: k141_49_1975_599
   KEGG R04535; MetaNetX MNXR94876

19. Decanoyl-[acyl-carrier protein]:malonyl-CoA C-acyltransferase(decarboxylating, oxoacyl- and enoyl-reducing), EC 2.3.1.85, 2.3.1.86
   H+ + NADH + (2E)-Decenoyl-[acp] => NAD + Decanoyl-ACP  (cytosol)
   Genes: k141_49_1975_599
   KEGG R04961; MetaNetX MNXR109252

20. Decanoyl-[acyl-carrier protein]:malonyl-[acyl-carrier-protein] C-acyltransferase (decarboxylating), EC 2.3.1.85, 2.3.1.86
   H+ + Decanoyl-ACP + Malonyl-acyl-carrierprotein- => CO2 + 3-oxododecanoyl-acp + ACP  (cytosol)
   Genes: k141_49_1975_599
   KEGG R04963; MetaNetX MNXR109254

21. (3R)-3-Hydroxydodecanoyl-[acyl-carrier-protein]:NADP+ oxidoreductase, EC 2.3.1.85, 2.3.1.86
   NADP + D-3-Hydroxydodecanoyl-[acp] <=> H+ + NADPH + 3-oxododecanoyl-acp  (cytosol)
   Genes: k141_49_1975_599
   KEGG R04964; MetaNetX MNXR94942

22. fatty-acyl-ACP hydrolase, EC 3.1.2.14
   H2O + Decanoyl-ACP => H+ + ACP + Decanoate  (cytosol)
   KEGG R08158; MetaNetX MNXR111735

23. fatty-acyl-ACP hydrolase, EC 3.1.2.14
   H2O + Octanoyl-ACP => H+ + ACP + octanoate  (cytosol)
   KEGG R08157; MetaNetX MNXR111734

24. (3R)-3-Hydroxypalmitoyl-[acyl-carrier-protein] hydro-lyase, EC 2.3.1.85, 2.3.1.86
   HMA <=> H2O + (2E)-Tetradecenoyl-[acp]  (cytosol)
   Genes: k141_49_1975_599
   KEGG R04568; MetaNetX MNXR94879

25. Tetradecanoyl-[acyl-carrier protein]:malonyl-CoA C-acyltransferase(decarboxylating, oxoacyl- and enoyl-reducing), EC 2.3.1.85, 2.3.1.86
   H+ + NADH + (2E)-Tetradecenoyl-[acp] => NAD + Myristoyl-ACP  (cytosol)
   Genes: k141_49_1975_599
   KEGG R04966; MetaNetX MNXR109255

26. Tetradecanoyl-[acyl-carrier protein]:malonyl-[acyl-carrier-protein] C-acyltransferase (decarboxylating), EC 2.3.1.85, 2.3.1.86
   H+ + Myristoyl-ACP + Malonyl-acyl-carrierprotein- => CO2 + 3-oxohexadecanoyl-acp + ACP  (cytosol)
   Genes: k141_49_1975_599
   KEGG R04968; MetaNetX MNXR109257

27. (3R)-3-Hydroxypalmitoyl-[acyl-carrier-protein]:NADP+ oxidoreductase, EC 2.3.1.85, 2.3.1.86
   NADP + R-3-hydroxypalmitoyl-acyl-carrierprotein- <=> H+ + NADPH + 3-oxohexadecanoyl-acp  (cytosol)
   Genes: k141_49_1975_599
   KEGG R04543; MetaNetX MNXR94946

28. fatty-acyl-ACP hydrolase, EC 3.1.2.14
   H2O + Myristoyl-ACP => H+ + ACP + Myristic acid  (cytosol)
   KEGG R08159; MetaNetX MNXR111736

29. (3R)-3-Hydroxybutanoyl-[acyl-carrier protein]:NADP+ oxidoreductase, EC 2.3.1.85, 2.3.1.86
   NADP + (R)-3-Hydroxybutanoyl-[acyl-carrier protein] <=> H+ + NADPH + Acetoacetyl-ACP  (cytosol)
   Genes: k141_49_1975_599
   KEGG R04533; MetaNetX MNXR94951

30. Acyl-[acyl-carrier-protein]:malonyl-[acyl-carrier-protein] C-acyltransferase (decarboxylating), EC 2.3.1.85, 2.3.1.86
   H+ + Malonyl-acyl-carrierprotein- + Acetyl-ACP => CO2 + Acetoacetyl-ACP + ACP  (cytosol)
   Genes: k141_49_1975_599
   KEGG R04355; MetaNetX MNXR100912

31. fatty-acyl-ACP hydrolase, EC 3.1.2.14
   H2O + Octadecanoyl-ACP => H+ + ACP + ocdca  (cytosol)

32. RXN-9548, EC 3.1.2.14
   H2O + Stearoyl-[acyl-carrier protein] => H+ + ACP + ocdca  (cytosol)